Aminosugar metabolism in Streptococcus pneumoniae GA17371
Subsystem of AGORA2 Streptococcus pneumoniae GA17371, a genome-scale metabolic model of Streptococcus pneumoniae GA17371, version 2.01. It holds 14 reactions and 17 genes.

1. N-Acetylneuraminate lyase, EC 4.1.3.3
   N-acetylneuraminate => N-acetyl-D-mannosamine + Pyruvate  (cytosol)
   Genes: SPAR45_RS11295

2. N-Acetyl-D-Mannosamine Kinase, EC 2.7.1.60
   N-acetyl-D-mannosamine + ATP => N-acetyl-D-mannosamine 6-phosphate(2-) + ADP + proton  (cytosol)
   Genes: SPAR45_RS11290 or SPAR45_RS13745

3. N-acetylmannosamine 6-phosphate epimerase, EC 5.1.3.9
   N-acetyl-D-mannosamine 6-phosphate(2-) <=> N-acetyl-D-glucosamine 6-phosphate(2-)  (cytosol)
   Genes: SPAR45_RS11330

4. N-Acetylglucosamine-6-Phosphate Deacetylase, EC 3.5.1.25
   N-acetyl-D-glucosamine 6-phosphate(2-) + Water => Acetate + D-Glucosamine 6-phosphate  (cytosol)
   Genes: SPAR45_RS13265

5. Glucosamine-6-Phosphate Deaminase, EC 3.5.99.6
   D-Glucosamine 6-phosphate + Water => D-Fructose 6-phosphate + Ammonium  (cytosol)
   Genes: SPAR45_RS09910

6. Glutamine-Fructose-6-Phosphate Transaminase, EC 2.6.1.16
   D-Fructose 6-phosphate + L-glutamine => D-Glucosamine 6-phosphate + L-glutamate  (cytosol)
   Genes: 760786.3.271.peg

7. UDP-N-acetyl-D-glucosamine 2-epimerase (Hydrolysis), EC 3.2.1.183, 5.1.3.14, 5.1.3.7
   Water + UDP-N-acetyl-alpha-D-glucosamine(2-) <=> N-acetyl-D-mannosamine + proton + UDP  (cytosol)
   Genes: SPAR45_RS05525

8. Hexosaminidase, EC 3.2.1.52
   N,N-diacetylchitobiose + Water <=> 2 N-acetyl-D-glucosamine  (cytosol)
   Genes: SPAR45_RS04080

9. CMP Sialic Acid Synthase, EC 2.7.7.43
   N-acetylneuraminate + CTP => CMP-N-acetyl-beta-neuraminate(2-) + Diphosphate  (cytosol)
   Genes: SPAR45_RS10060

10. UDP-N-Acetylglucosamine Diphosphorylase, EC 2.7.7.23
   N-Acetyl-D-glucosamine 1-phosphate + proton + UTP => Diphosphate + UDP-N-acetyl-alpha-D-glucosamine(2-)  (cytosol)
   Genes: 760786.3.1499_5_4.peg

11. UDP-N-acetylglucosamine 2-epimerase, EC 5.1.3.14
   UDP-N-acetyl-alpha-D-glucosamine(2-) <=> UDP-N-acetyl-D-mannosamine  (cytosol)
   Genes: SPAR45_RS05525

12. beta-1,4-N-acetylmannosaminyltransferase, EC 2.4.1.187
   UDP-N-acetyl-D-mannosamine + Undecaprenyl diphospho N-acetyl-glucosamine <=> N-Acetyl-beta-D-mannosaminyl-1,4-N-acetyl-D- glucosaminyldiphosphoundecaprenol + proton + UDP  (cytosol)
   Genes: SPAR45_RS05500

13. UDP-N-Acetylglucosamine 4-Epimerase, EC 5.1.3.7
   UDP-N-acetyl-alpha-D-glucosamine(2-) <=> UDP-N-acetyl-D-galactosamine(2-)  (cytosol)
   Genes: SPAR45_RS11925 or SPAR45_RS10950 or SPAR45_RS12110

14. UDP-N-acetylglucosamine 1-carboxyvinyltransferase (EC 2.5.1.7)
   Phosphoenolpyruvate + UDP-N-acetyl-alpha-D-glucosamine(2-) <=> hydrogenphosphate + UDP-N-acetyl-3-O-(1-carboxyvinyl)-D-glucosamine  (cytosol)
   Genes: SPAR45_RS08455 or SPAR45_RS12770